Pelotomaculum_0 (cgj-tang/MAMBO_MCMC_run): Histidine metabolism
Organism: Pelotomaculum thermopropionicum SI
13 reactions and 14 genes.
The model file names no subsystems; reactions are grouped by the subsystem or pathway that their identifiers have in BiGG, VMH, KEGG or MetaCyc, so a group may be only a fragment of its pathway.

reaction | equation | compartment | EC | gene rule | PMID
5-Amino-2-oxopentanoate:2-oxoglutarate aminotransferase | 2-Oxoglutarate + L-histidinol-phosphate <-> L-Glutamate + imidazole acetol-phosphate | cytosol_0 | 2.6.1.9 | unknown gene and (fig|370438.4.peg.2859) | -
N-Formimino-L-glutamate formiminohydrolase | L-Glutamate + Formamide -> H2O + N-Formimino-L-glutamate | cytosol_0 | 3.5.3.8 | fig|370438.4.peg.2863 | -
5-Formiminotetrahydrofolate:L-glutamate N-formiminotransferase | L-Glutamate + 5-Formiminotetrahydrofolate <-> Tetrahydrofolate + N-Formimino-L-glutamate | cytosol_0 | 2.1.2.5 | fig|370438.4.peg.2012 | -
1 5 phospho D ribosyl ATP diphosphate phospho alpha D ribosyl transferase | ATP + PRPP -> PPi + H+ + Phosphoribosyl-ATP | cytosol_0 | 2.4.2.17 | fig|370438.4.peg.1078 | -
Phosphoribosyl-ATP pyrophosphohydrolase | H2O + Phosphoribosyl-ATP -> PPi + 2 H+ + Phosphoribosyl-AMP | cytosol_0 | 3.6.1.31 | (fig|370438.4.peg.2854) and (fig|370438.4.peg.2853) | -
1-(5-phospho-D-ribosyl)-AMP 1,6-hydrolase | H2O + Phosphoribosyl-AMP <-> phosphoribosylformiminoaicar-phosphate | cytosol_0 | 3.5.4.19 | (fig|370438.4.peg.2854) and (fig|370438.4.peg.2853) | -
N 5 Phospho D ribosylformimino 5 amino 1 5 phospho D ribosyl 4 imidazolecarboxamide ketol isomerase | H+ + phosphoribosylformiminoaicar-phosphate <-> phosphoribulosylformimino-AICAR-phosphate | cytosol_0 | 5.3.1.16 | fig|370438.4.peg.2856 | -
Imidazole-glycerol-3-phosphate synthase | L-Glutamine + phosphoribulosylformimino-AICAR-phosphate -> L-Glutamate + 2 H+ + D-erythro-imidazol-glycerol-phosphate + AICAR | cytosol_0 | 2.4.2.-, 4.1.3.-, 4.3.2.10 | (fig|370438.4.peg.2855) and (fig|370438.4.peg.2857) | -
D-erythro-1-(Imidazol-4-yl)glycerol 3-phosphate hydro-lyase | D-erythro-imidazol-glycerol-phosphate -> H2O + imidazole acetol-phosphate | cytosol_0 | 4.2.1.19 | fig|370438.4.peg.2858 | -
L-Histidinol-phosphate phosphohydrolase | H2O + L-histidinol-phosphate -> Phosphate + L-Histidinol | cytosol_0 | 3.1.3.15 | fig|370438.4.peg.2103 | -
L-Histidinol:NAD+ oxidoreductase | NAD + L-Histidinol <-> NADH + H+ + L-Histidinal | cytosol_0 | 1.1.1.23 | ((fig|370438.4.peg.1892) or (fig|370438.4.peg.2860)) or ((fig|370438.4.peg.1892) or (fig|370438.4.peg.2860)) | -
L-Histidinal:NAD+ oxidoreductase | H2O + NAD + L-Histidinal -> NADH + 2 H+ + L-Histidine | cytosol_0 | 1.1.1.23 | ((fig|370438.4.peg.2860) or (fig|370438.4.peg.1892)) or ((fig|370438.4.peg.2860) or (fig|370438.4.peg.1892)) | -
N-Formyl-L-aspartate amidohydrolase | H2O + N-Formyl-L-aspartate <-> L-Aspartate + Formate | cytosol_0 | 3.5.1.15, 3.5.1.8 | fig|370438.4.peg.1866 | -

Genes: fig|370438.4.peg.2859, fig|370438.4.peg.1078, fig|370438.4.peg.2103, fig|370438.4.peg.1892, fig|370438.4.peg.2860, fig|370438.4.peg.2854, fig|370438.4.peg.2853, fig|370438.4.peg.2856, fig|370438.4.peg.1866, fig|370438.4.peg.2855, fig|370438.4.peg.2857, fig|370438.4.peg.2863, fig|370438.4.peg.2858, fig|370438.4.peg.2012